AGORA2 Helicobacter pylori Hp H 42, a genome-scale metabolic model of Helicobacter pylori Hp H 42: subsystems with one or two reactions
Reactions are grouped by the subsystem they have in other AGORA2 strains.

Ascorbate and aldarate metabolism
1. 2-Dehydro-3-deoxy-L-arabinonate hydro-lyase, EC 4.2.1.43
   2-Dehydro-3-deoxy-L-pentonate => 2,5-Dioxopentanoate + H2O  (cytoplasm)
   Genes: AYS20_RS00355 or WP_000659881.1
2. L-Gulono-1,4-lactone lactonohydrolase
   L-gulono-1,4-lactone + H2O <=> L-gulonate + H+  (cytoplasm)
   Genes: WP_000174025.1

Benzoate degradation
1. 4-oxalocrotonate tautomerase, EC 5.3.2.6
   2-Hydroxymuconate <=> 4-Oxalocrotonate  (cytoplasm)
   Genes: AYS20_RS05040

Butanoate metabolism
1. 2-hydroxyglutarate dehydrogenase, EC 1.1.99.2
   2-Oxoglutarate + H+ + NADH <=> 2-hydroxyglutarate + NAD+  (cytoplasm)
   Genes: WP_000285105.1

Zeatin biosynthesis
1. 2-Isopentenyl-diphosphate:ATP delta2-isopentenyltransferase
   ATP + Dimethylallyl diphosphate + H+ <=> Isopentenyladenosine-5-triphosphate + Diphosphate  (cytoplasm)
   Genes: AYS20_RS06410 or WP_000636051.1
2. 2-Isopentenyl-diphosphate:ADP delta2-isopentenyltransferase
   ADP + Dimethylallyl diphosphate + H+ <=> Isopnetenyladenosine-5-diphosphate + Diphosphate  (cytoplasm)
   Genes: AYS20_RS06410 or WP_000636051.1

Carbon fixation pathways in prokaryotes
1. 3-Hydroxypropionyl-CoA hydro-lyase
   3-hydroxypropanoyl-CoA(4-) <=> H2O + acryloyl-CoA(4-)  (cytoplasm)
   Genes: AYS20_RS03600 or WP_001124020.1

Aminobenzoate degradation
1. 4 hydroxybenzoate carboxy lyase phenol forming
   4-hydroxybenzoate + H+ <=> CO2 + Phenol  (cytoplasm)
   Genes: WP_000226217.1
2. Acylamide aminohydrolase, EC 3.5.1.4
   Benzamide + H2O => benzoate + Ammonium  (cytoplasm)
   Genes: AYS20_RS01595

Plant polysaccharide degradation
1. UDP-apiose:apigenin 7-O-beta-D-glucoside 2-O-beta-D-apiofuranosyltransferase
   Apigenin 7-O-beta-D-glucoside + UDP-apiose <=> Apigenin 7-O-[beta-D-apiosyl-(1->2)-beta-D-glucoside] + H+ + UDP  (cytoplasm)
   Genes: AYS20_RS01530

Steroid metabolism
1. Acetyl-CoA:cortisol O-acetyltransferase
   Acetyl-CoA + cortisol <=> CoA + Hydrocortisone acetate  (cytoplasm)
   Genes: WP_000886338.1

Nucleotide salvage pathway
1. Adenine Phosphoribosyltransferase, EC 2.4.2.7, 2.4.2.8
   Adenine + 5-Phospho-alpha-D-ribose 1-diphosphate => AMP + Diphosphate  (cytoplasm)
   Genes: WP_001006131.1 or AYS20_RS02825
2. Guanine Phosphoribosyltransferase, EC 2.4.2.22, 2.4.2.7, 2.4.2.8
   Guanine + 5-Phospho-alpha-D-ribose 1-diphosphate => GMP + Diphosphate  (cytoplasm)
   Genes: AYS20_RS04045

Atrazine degradation
1. biuret amidohydrolase
   Biuret + H2O <=> Allophanate + Ammonium  (cytoplasm)
   Genes: WP_001185854.1 or AYS20_RS04350
2. Biuret amidohydrolase
   Biuret + H2O + H+ <=> CO2 + Ammonium + Urea  (cytoplasm)
   Genes: AYS20_RS04350 or WP_001185854.1

Transport, extracellular
1. Benzamide diffusion extracellular to periplasm
   Benzamide [extracellular] <=> Benzamide [periplasm]

C5-branched dibasic acid metabolism
1. (3S)-citryl-CoA oxaloacetate-lyase (acetyl-CoA-forming)
   (3S)-Citryl-CoA <=> Acetyl-CoA + H+ + Oxaloacetate  (cytoplasm)
   Genes: WP_000208826.1 or AYS20_RS01590

Oxidative phosphorylation
1. Cytochrome c peroxidase, EC 1.11.1.5
   2 Ferrocytochrome C + Hydrogen peroxide + 2 H+ => 2 Ferricytochrome c + 2 H2O  (cytoplasm)
   Genes: WP_001882224.1
2. Inorganic Diphosphatase, EC 3.6.1.1
   H2O + Diphosphate => H+ + 2 phosphate  (cytoplasm)
   Genes: AYS20_RS03075 or WP_001047371.1

Squalene and cholesterol synthesis
1. Diphosphomevalonate Decarboxylase, Cytosol
   (R)-5-Diphosphomevalonate + ATP => ADP + CO2 + Isopentenyl diphosphate + phosphate  (cytoplasm)
   Genes: WP_001882097.1
2. (2E,6E)-farnesyl-diphosphate diphosphate-lyase(alpha-farnesene-forming)
   Farnesyl diphosphate <=> alpha-Farnesene + Diphosphate  (cytoplasm)
   Genes: AYS20_RS03295 or WP_001094085.1

Bile acid metabolism
1. Glycodeoxycholate hydrolysis by bile salt hydrolase (EC 3.5.1.24), periplasmatic
   Glycodeoxycholic Acid + H2O => deoxycholic acid + Glycine + H+  (periplasm)
2. Taurodeoxycholate hydrolysis by bile salt hydrolase (EC 3.5.1.24), periplasmatic
   H2O + Taurodeoxycholic acid => deoxycholic acid + Taurine  (periplasm)

tRNA Charging
1. glutamyl-tRNA reductase, EC 1.2.1.70
   L-Glutamyl-tRNA(Glu) + H+ + NADPH => L-Glutamate 1-semialdehyde + NADP+ + tRNA (Glu)  (cytoplasm)
   Genes: WP_000418326.1 or AYS20_RS01320
2. Glutamyl-tRNA synthetase, EC 6.1.1.17
   ATP + L-glutamate + tRNA (Glu) => AMP + L-Glutamyl-tRNA(Glu) + Diphosphate  (cytoplasm)
   Genes: AYS20_RS02355

Glyoxylate and dicarboxylate metabolism
1. Glycolate oxidase, EC 1.1.3.15
   glycolate + O2 => glyoxylate + Hydrogen peroxide  (cytoplasm)
   Genes: AYS20_RS02510
2. (S)-2-Hydroxy-acid:oxygen 2-oxidoreductase
   O2 + (S)-2-Hydroxy acid <=> 2-Oxocarboxylate + Hydrogen peroxide  (cytoplasm)
   Genes: AYS20_RS02510

Geraniol degradation
1. geranial:NAD+ oxidoreductase
   H2O + NAD+ + trans-Citral <=> Geranic acid + 2 H+ + NADH  (cytoplasm)
   Genes: WP_000860969.1 or AYS20_RS06180

Sphingolipid metabolism
1. Sphingomyelin Phosphodiesterase, EC 3.1.4.12
   H2O + sphingomyelin betaine => choline phosphate(1-) + N-acylsphingosine + H+  (cytoplasm)
   Genes: WP_001228575.1 or AYS20_RS00660

Selenoamino acid metabolism
1. Cystathionine Gamma-Lyase, EC 4.4.1.1
   H2O + selenomethionine <=> 2-Oxobutanoate + Methaneselenol + Ammonium  (cytoplasm)
   Genes: 992047.3.140.peg
2. Selanocystathionine Beta-Synthase, EC 4.2.1.22
   Selenohomocysteine + L-serine => H2O + Selenocystathionine  (cytoplasm)
   Genes: AYS20_RS00675

Histidine metabolism
1. iad[c] amidohydrolase, EC 3.5.1.4
   H2O + Indole-3-acetamide => indole-3-acetate + Ammonium  (cytoplasm)
   Genes: AYS20_RS01595
2. Imidazolonepropionase, EC 3.5.2.7
   4-Imidazolone-5-propanoate + H2O => N-Formimidoyl-L-glutamate + H+  (cytoplasm)
   Genes: WP_000604494.1 or AYS20_RS07205

Taurine and hypotaurine metabolism
1. 3-Sulfoalanine Carboxy-Lyase, EC 4.1.1.15, 4.1.1.29
   L-cysteate(1-) + H+ => CO2 + Taurine  (cytoplasm)
   Genes: AYS20_RS03960 or WP_001158575.1
2. L-arginine:taurine amidinotransferase
   L-arginine + Taurine <=> Ornithine + Taurocyamine  (cytoplasm)
   Genes: AYS20_RS07665 or WP_001155099.1

Histone phosphorylation
1. [Protein]-L-serine epimerase
   Protein serine <=> [Protein]-D-serine  (cytoplasm)
   Genes: WP_000690391.1 or AYS20_RS02715
2. ATP:protein-L-histidine N(pi)-phosphotransferase
   ATP + Protein histidine => ADP + H+ + Protein N-pros-phosphohistidine  (cytoplasm)
   Genes: AYS20_RS04940 or WP_000404838.1

Limonene and pinene degradation
1. cis-2-Methyl-5-isopropylhexa-2,5-dienal dehydrogenase
   cis-2-Methyl-5-isopropylhexa-2,5-dienal + H2O + NAD+ <=> cis-2-Methyl-5-isopropylhexa-2,5-dienoic acid + 2 H+ + NADH  (cytoplasm)
   Genes: WP_000860969.1 or AYS20_RS06180
2. trans-2-Methyl-5-isopropylhexa-2,5-dienal dehydrogenase
   H2O + NAD+ + trans-2-Methyl-5-isopropylhexa-2,5-dienal <=> 2 H+ + NADH + trans-2-Methyl-5-isopropylhexa-2,5-dienoic acid  (cytoplasm)
   Genes: AYS20_RS06180 or WP_000860969.1

Naphthalene degradation
1. Spore photoproduct lyase (EC 4.1.99.-)
   2-Methylnaphthalene + Fumarate => Naphthyl-2-methyl-succinic acid  (cytoplasm)
   Genes: WP_000601430.1

Cyanoamino acid metabolism
1. (Z)-phenylacetaldehyde-oxime hydro-lyase
   (Z)-Phenylacetaldehyde oxime <=> Benzyl cyanide + H2O  (cytoplasm)
   Genes: AYS20_RS05125 or WP_000917956.1

Starch and sucrose metabolism
1. Sucrose:sucrose 1F-beta-D-fructosyltransferase
   2 Sucrose <=> 1F-beta-D-Fructosylsucrose + D-glucose  (cytoplasm)
   Genes: WP_000559394.1

Isoquinoline alkaloid biosynthesis
1. S-Adenosyl-L-methionine:unsaturated-phospholipid methyltransferase
   S-Adenosyl-L-methionine + Phospholipid olefinic fatty acid <=> S-Adenosyl-L-homocysteine + H+ + Phospholipid methylene fatty acid  (cytoplasm)
   Genes: AYS20_RS07605

Others
1. Peptide-methionine thioredoxin-disulfide S-oxidoreductase
   H2O + Peptide-L-methionine + Oxidized thioredoxin <=> Peptide-L-methionine (R)-S-oxide + Reduced thioredoxin  (cytoplasm)
   Genes: AYS20_RS01240 or WP_000866597.1

Unassigned
1. Isocitrate:NADP+ Oxidoreductase (Decarboxylating) Ec:1.1.1.42
   Isocitrate + NADP+ <=> oxalatosuccinate(3-) + H+ + NADPH  (cytoplasm)
   Genes: AYS20_RS00275
2. Oxalosuccinate:NADP+ Oxidoreductase (Decarboxylating) Ec:1.1.1.42
   oxalatosuccinate(3-) + H+ => 2-Oxoglutarate + CO2  (cytoplasm)
   Genes: AYS20_RS00275

CoA catabolism
1. ATP:Pantothenate 4-Phosphotransferase, EC 2.7.1.33
   N-[(R)-pantothenoyl]-L-cysteinate + ATP <=> N-((R)-4-Phosphopantothenoyl)-L-cysteine + ADP + H+  (cytoplasm)
   Genes: WP_033605318.1

Bile acid synthesis
1. Alcohol Dehydrogenase Bile Acid Biosynthesis
   NAD+ + 5beta-cholestane-3alpha,7alpha,26-triol <=> H+ + NADH + 3alpha,7alpha-dihydroxy-5beta-cholestan-26-al  (cytoplasm)
   Genes: AYS20_RS07195 or AYS20_RS03580